2-Acyl-sn-glycero-3-phosphoglycerol (N-C18:1) metabolism (SMP0697103)

Organism: Aeromonas media
Category: Metabolite Pathway / Metabolic
Propagated by homology from SMP0653543

Summary
The metabolism of 1-Acyl-sn-glycero-3-phosphoethanolamine compounds represents a tightly coordinated sequence of biosynthetic and degradative processes that connect lipid metabolism with central carbon pathways such as glycolysis. The pathway typically begins with the formation of glycerol 3-phosphate, generated through the NADPH-dependent reduction of dihydroxyacetone phosphate (DHAP) by glycerol-3-phosphate dehydrogenase, linking the lipid pathway to glycolytic intermediates. This glycerol 3-phosphate then serves as a foundational scaffold for phospholipid biosynthesis. In the first acylation step, glycerol-3-phosphate acyltransferase transfers an acyl group from a corresponding acyl-CoA (such as lauroyl-, myristoyl-, or palmitoyl-CoA) to the sn-1 position, producing a lysophosphatidic acid (LysoPA) species. A second acyl chain, typically unsaturated, is added at the sn-2 position by 1-acylglycerol-3-phosphate O-acyltransferase, forming a fully acylated phosphatidic acid (PA). This PA is then activated by CDP-diglyceride synthetase using cytidine triphosphate (CTP) to yield CDP-diacylglycerol (CDP-DG), a key intermediate in the biosynthesis of phospholipids. Through the action of phosphatidylserine synthase, L-serine is incorporated to form phosphatidylserine (PS), which is subsequently decarboxylated by phosphatidylserine decarboxylase to produce phosphatidylethanolamine (PE). This PE can then undergo N-acylation of its ethanolamine headgroup, catalyzed by phospholipase A1, which transfers an additional acyl group (often saturated) from an acyl-CoA to form 1-Acyl-sn-glycero-3-phosphoethanolamine (N-acyl-PE). At this point, the N-acyl-PE molecule may function as a membrane-associated signaling or structural lipid. However, it can also be routed back into central metabolism. Glycerophosphoryl diester phosphodiesterase hydrolyzes the compound to yield 1-acyl-sn-glycerol 3-phosphate, ethanolamine, and a proton. The liberated ethanolamine is further catabolized by ethanolamine ammonia-lyase, which converts it into acetaldehyde and ammonia. Acetaldehyde is then oxidized by acetaldehyde dehydrogenase in the presence of NAD⁺ and Coenzyme A to form acetyl-CoA, a core metabolic intermediate that feeds directly into the TCA cycle or glycolysis via the acetyl-CoA.